A KEGG organism pathway
Organism: Roseburia sp. 499 (Prokaryotes > Bacteria > Clostridia > Roseburia)
Genes are placed on KEGG's reference pathway by orthology. The organism may not use every step.
Only part of this genome's gene assignments is listed here.

## Reactions
* Pyruvate <=> Phosphoenolpyruvate. ATP + Pyruvate + Orthophosphate <=> AMP + Phosphoenolpyruvate + Diphosphate (R00206, EC 2.7.9.1). Catalysed by pyruvate, orthophosphate dikinase: ppdK (BIV20_08090).
* 2-Oxoglutarate <=> L-Glutamate. L-Glutamate + NADP+ + H2O <=> 2-Oxoglutarate + Ammonia + NADPH + H+ (R00248, EC 1.4.1.4). Catalysed by glutamate dehydrogenase (NADP+): gdhA (BIV20_01230).
* D-Glyceraldehyde 3-phosphate <=> Glycerone phosphate (R01015, EC 5.3.1.1). Catalysed by triosephosphate isomerase (TIM): tpiA (BIV20_10420).
* L-Methionine <=> S-Adenosyl-L-methionine. Orthophosphate + Diphosphate + S-Adenosyl-L-methionine <=> ATP + L-Methionine + H2O (R00177, EC 2.5.1.6). Catalysed by S-adenosylmethionine synthetase: metK (BIV20_13460).
* Cobalt-sirohydrochlorin <=> Cobalt-factor III. Cobalt-sirohydrochlorin + S-Adenosyl-L-methionine <=> Cobalt-factor III + S-Adenosyl-L-homocysteine (R05808, EC 2.1.1.151). Catalysed by precorrin-2/cobalt-factor-2 C20-methyltransferase: cobI (BIV20_04030).
* Precorrin 2 <=> Precorrin 3A. S-Adenosyl-L-methionine + Precorrin 2 <=> S-Adenosyl-L-homocysteine + Precorrin 3A + H+ (R03948, EC 2.1.1.130). Catalysed by precorrin-2/cobalt-factor-2 C20-methyltransferase: cobI.
* 3-(Imidazol-4-yl)-2-oxopropyl phosphate <=> L-Histidinol phosphate. L-Histidinol phosphate + 2-Oxoglutarate <=> 3-(Imidazol-4-yl)-2-oxopropyl phosphate + L-Glutamate (R03243, EC 2.6.1.9). Catalysed by histidinol-phosphate aminotransferase: hisC (BIV20_11110).
* L-Glutamate <=> L-Glutamyl-tRNA(Glu). tRNA(Glu) + L-Glutamate + ATP <=> L-Glutamyl-tRNA(Glu) + Diphosphate + AMP (R05578, EC 6.1.1.17). Catalysed by glutamyl-tRNA synthetase: gltX (BIV20_06490).
* Anthraniloyl-CoA <=> 2-Methylquinolin-4-ol. Anthraniloyl-CoA + 2 Malonyl-CoA <=> 2-Methylquinolin-4-ol + 3 CO2 + 3 CoA (R12049, EC 2.3.1.-). Catalysed by acyl carrier protein: acpP (BIV20_04960).
* 2-Dehydro-3-deoxy-D-arabino-heptonate 7-phosphate <=> 3-Dehydroquinate. 2-Dehydro-3-deoxy-D-arabino-heptonate 7-phosphate <=> 3-Dehydroquinate + Orthophosphate (R03083, EC 4.2.3.4). Catalysed by 3-dehydroquinate synthase: aroB (BIV20_07645).
* 2-Oxo-3-hydroxy-4-phosphobutanoate <=> O-Phospho-4-hydroxy-L-threonine. O-Phospho-4-hydroxy-L-threonine + 2-Oxoglutarate <=> 2-Oxo-3-hydroxy-4-phosphobutanoate + L-Glutamate (R05085, EC 2.6.1.52). Catalysed by phosphoserine aminotransferase: serC (BIV20_08145).
* Orotate + 5-Phospho-alpha-D-ribose 1-diphosphate <=> Orotidine 5'-phosphate. Orotidine 5'-phosphate + Diphosphate <=> Orotate + 5-Phospho-alpha-D-ribose 1-diphosphate (R01870, EC 2.4.2.10). Catalysed by orotate phosphoribosyltransferase: pyrE (BIV20_12430).
* L-Threonine <=> 2-Oxobutanoate. L-Threonine <=> 2-Oxobutanoate + Ammonia (R00996, EC 4.3.1.19). Catalysed by threonine dehydratase: ilvA (BIV20_04980).
* alpha-D-Glucosamine 1-phosphate <=> N-Acetyl-alpha-D-glucosamine 1-phosphate. Acetyl-CoA + alpha-D-Glucosamine 1-phosphate <=> CoA + N-Acetyl-alpha-D-glucosamine 1-phosphate (R05332, EC 2.3.1.157). Catalysed by glucosamine-1-phosphate N-acetyltransferase: BIV20_08380.
* L-Tyrosine <=> 3-(4-Hydroxyphenyl)pyruvate. L-Tyrosine + 2-Oxoglutarate <=> 3-(4-Hydroxyphenyl)pyruvate + L-Glutamate (R00734, EC 2.6.1.9). Catalysed by histidinol-phosphate aminotransferase: hisC.
* L-Serine <=> Pyruvate. L-Serine <=> Pyruvate + Ammonia (R00220, EC 4.3.1.19). Catalysed by threonine dehydratase: ilvA.
* Sulfate <=> Adenylyl sulfate. ATP + Sulfate <=> Diphosphate + Adenylyl sulfate (R00529, EC 2.7.7.4). Catalysed by sulfate adenylyltransferase subunit 2: cysD (BIV20_11255).
* UDP-alpha-D-galactose <=> UDP-glucose. UDP-glucose <=> UDP-alpha-D-galactose (R00291, EC 5.1.3.2). Catalysed by UDP-glucose 4-epimerase: galE (BIV20_04570).
* 3-Phosphonooxypyruvate <=> O-Phospho-L-serine. O-Phospho-L-serine + 2-Oxoglutarate <=> 3-Phosphonooxypyruvate + L-Glutamate (R04173, EC 2.6.1.52). Catalysed by phosphoserine aminotransferase: serC.
* Phenylpyruvate <=> L-Phenylalanine. L-Phenylalanine + 2-Oxoglutarate <=> Phenylpyruvate + L-Glutamate (R00694, EC 2.6.1.9). Catalysed by histidinol-phosphate aminotransferase: hisC.
* D-Ribose 5-phosphate + D-Glyceraldehyde 3-phosphate + L-Glutamine <=> Pyridoxal phosphate. D-Ribose 5-phosphate + D-Glyceraldehyde 3-phosphate + L-Glutamine <=> Pyridoxal phosphate + L-Glutamate + 3 H2O + Orthophosphate (R10089, EC 4.3.3.6). Catalysed by pyridoxal 5'-phosphate synthase pdxS subunit: pdxS (BIV20_14465).
* Pyruvate <=> Acetyl-CoA. Acetyl-CoA + Formate <=> CoA + Pyruvate (R00212, EC 2.3.1.54). Catalysed by formate C-acetyltransferase: pflB (BIV20_12690).
* 2-Oxobutanoate <=> Propanoyl-CoA. 2-Oxobutanoate + CoA <=> Propanoyl-CoA + Formate (R06987, EC 2.3.1.54). Catalysed by formate C-acetyltransferase: pflB.
* Phosphatidylglycerophosphate <=> Phosphatidylglycerol. Phosphatidylglycerophosphate + H2O <=> Phosphatidylglycerol + Orthophosphate (R02029, EC 3.1.3.27). Catalysed by phosphatidylglycerophosphatase: BIV20_04540.

## Other genes on the map
* atpA (BIV20_06110): F-type H+/Na+-transporting ATPase subunit alpha [K02111; EC 7.1.2.2, 7.2.2.1]
* atpA (BIV20_15220): F-type H+/Na+-transporting ATPase subunit alpha [K02111; EC 7.1.2.2, 7.2.2.1]
* atpD (BIV20_15210): F-type H+/Na+-transporting ATPase subunit beta [K02112; EC 7.1.2.2, 7.2.2.1]

The pathway described above: Metabolic pathways - Roseburia sp. 499
KEGG pathway roq01100
Class: Pathway map

## Modules complete in this genome
* Isoleucine biosynthesis, threonine => 2-oxobutanoate => isoleucine (M00570)
